A KEGG organism pathway
Organism: Corynebacterium ulcerans 131002 (Prokaryotes > Bacteria > Actinomycetota > Corynebacterium)
Projected from a reference pathway through KEGG orthologs, so not all of it need apply to this organism.

Reactions
* Geranylgeranyl diphosphate => Prephytoene diphosphate. 2 Geranylgeranyl diphosphate <=> Diphosphate + Prephytoene diphosphate (R02065, EC 2.5.1.32). Catalysed by 15-cis-phytoene synthase: crtB (CUL131002_2211).
* Prephytoene diphosphate => 15-cis-Phytoene. Prephytoene diphosphate <=> Diphosphate + 15-cis-Phytoene (R04218, EC 2.5.1.32). Catalysed by 15-cis-phytoene synthase: crtB.
* Prephytoene diphosphate => 15-cis-Phytoene. Prephytoene diphosphate <=> all-trans-Phytoene + Diphosphate (R07270, EC 2.5.1.32). Catalysed by 15-cis-phytoene synthase: crtB.

The pathway described above: Carotenoid biosynthesis - Corynebacterium ulcerans 131002
KEGG pathway cuj00906
Class: Metabolism > Metabolism of terpenoids and polyketides
